Cofactor and Prosthetic Group Biosynthesis in Trichodesmium erythraeum IMS101
Subsystem of KBase model GCF_000014265.1, a genome-scale metabolic model of Trichodesmium erythraeum IMS101. It holds 5 reactions and 9 genes.
The model file names no subsystems; reactions are grouped by the subsystem or pathway that their identifiers have in BiGG, VMH, KEGG or MetaCyc, so a group may be only a fragment of its pathway.

1. Biotin synthase (rxn08180_c0), EC 2.8.1.6
   S-Adenosyl-L-methionine + S + Dethiobiotin => L-Methionine + H+ + BIOT + 5'-Deoxyadenosine  (cytosol)
   Genes: TERY_RS16975

2. 2C-methyl-D-erythritol 2,4 cyclodiphosphate dehydratase (rxn05293_c0)
   NADH + H+ + 2-C-methyl-D-erythritol2-4-cyclodiphosphate => H2O + NAD + 1-Hydroxy-2-methyl-2-butenyl 4-diphosphate  (cytosol)
   Genes: TERY_RS21840

3. thiazole phosphate synthesis (rxn09310_c0)
   ATP + L-Tyrosine + L-Cysteine + 1-deoxy-D-xylulose5-phosphate => H2O + CO2 + PPi + AMP + L-Alanine + 2 H+ + 4-Methyl-5--2-phosphoethyl-thiazole + 4-Hydroxy-benzylalcohol  (cytosol)
   Genes: TERY_RS05170 and TERY_RS12355 and TERY_RS08800 and TERY_RS00815 and TERY_RS19440 and TERY_RS10545

4. Cobalt-precorrin-2 C(20)-methyltransferase (rxn04046_c0), EC 2.1.1.151
   S-Adenosyl-L-methionine + 2 H+ + Cobalt-precorrin 2 <=> S-Adenosyl-homocysteine + Cobalt-precorrin 3  (cytosol)
   Genes: TERY_RS03660

5. S-adenosylmethione:2-demethylmenaquinone methyltransferase (rxn10094_c0)
   S-Adenosyl-L-methionine + 2-Demethylmenaquinone 8 => S-Adenosyl-homocysteine + H+ + Menaquinone 8  (cytosol)